# Exopolysaccharide biosynthesis - Mycobacterium canettii CIPT 140070010
KEGG pathway mcx00543
Organism: Mycobacterium canettii CIPT 140070010 (Prokaryotes > Bacteria > Actinomycetota > Mycobacterium)
Genes are placed on KEGG's reference pathway by orthology. The organism may not use every step.
Class: Metabolism > Glycan biosynthesis and metabolism

Genes
rfe (BN42_21199): Putative undecapaprenyl-phosphate alpha-N-acetylglucosaminyltransferase Rfe (UDP-GlcNac transferase) [K02851; EC 2.7.8.33, 2.7.8.35]
cysE (BN42_40264): Putative serine acetyltransferase CysE (SAT) [K00640; EC 2.3.1.30]
